Reactions with no subsystem in Enterococcus casseliflavus EC20
Subsystem of AGORA2 Enterococcus casseliflavus EC20, a genome-scale metabolic model of Enterococcus casseliflavus EC20, version 2.01. It holds 15 reactions and 21 genes.

1. ATP synthase (four protons for one ATP) (ATPS4), EC 3.6.3.14
   ADP [cytosol] + 4 proton [extracellular space] + hydrogenphosphate [cytosol] → ATP [cytosol] + Water [cytosol] + 3 proton [cytosol]
   Genes: ECBG_RS0107660 and unknown genes and ECBG_RS0107645 and unknown gene and ECBG_RS0107650 and ECBG_RS0107640 and unknown gene and ECBG_RS0107655

2. cytochrome oxidase bd (ubiquinol-8: 2 protons) (CYTBD), EC 1.10.3.14
   2 proton [cytosol] + 0.5 O2 [cytosol] + Ubiquinol-8 [cytosol] → Water [cytosol] + 2 proton [extracellular space] + Ubiquinone-8 [cytosol]
   Genes: ((ECBG_RS0112155 or WP_015508715.1) and ECBG_RS0112160) or (unknown gene and ECBG_RS0112165 and unknown gene and ECBG_RS0112170 and unknown genes

3. Fe2 NAD oxidoreductase (FE2DH)
   2 Fe2+ + proton + Nicotinamide adenine dinucleotide ⇌ 2 Fe3+ + Nicotinamide adenine dinucleotide - reduced  (cytosol)
   Genes: ECBG_RS0111295

4. bio1
   0.0030965 10-Formyltetrahydrofolate + 0.0030965 2-Demethylmenaquinone 8 + 0.0030965 5-Methyltetrahydrofolate + 0.0030965 acyl carrier protein + 0.025011 Peptidoglycan polymer (n subunits) + 0.0030965 Adenosylcobalamin + 0.42793 L-alanine + 0.0030965 S-Adenosyl-L-methionine + 0.2467 L-arginine + 0.20083 L-asparagine + 0.20083 L-aspartate + 40.1102 ATP + 0.0030965 calcium(2+) + 0.0030965 Chloride + 0.010648 cardiolipin (tetraoctadecanoyl, n-C18:0) + 0.010648 cardiolipin (14-methyl-hexadecanoyl, anteiso-C17) + 0.010648 cardiolipin (15-methyl-hexadecanoyl, iso-C17) + 0.0030965 Coenzyme A + 0.0030965 Co2+ + 0.084104 CTP + 0.0030965 Cu2+ + 0.076147 L-cysteine + 0.018329 dATP + 0.013715 dCTP + 0.013715 dGTP + DNA replication + 0.018329 dTTP + 0.0030965 Flavin adenine dinucleotide oxidized + 0.0030965 Fe2+ + 0.0030965 Fe3+ + 0.21909 L-glutamine + 0.21909 L-glutamate + 0.50987 Glycine + 0.001806 glycerol teichoic acid (n=45), linked, unsubstituted + 0.001806 glycerol teichoic acid (n=45), linked, D-ala substituted + 0.001806 glycerol teichoic acid (n=45), linked, glucose substituted + 0.0030965 Reduced glutathione + 0.13541 GTP + 35.5403 Water + 0.079264 L-histidine + 0.2418 L-isoleucine + 0.0030965 potassium + 0.37539 L-leucine + 0.28544 L-lysine + 0.1278 L-methionine + 0.0030965 magnesium + 0.0030965 Mn2+ + 0.0030965 Menaquinone 8 + 0.0030965 Nicotinamide adenine dinucleotide + 0.0030965 Nicotinamide adenine dinucleotide phosphate + 0.010648 phosphatidylethanolamine (dioctadecanoyl, n-C18:0) + 0.010648 Phosphatidylethanolamine (14-methyl-hexadecanoyl, anteiso-C17) + 0.010648 Phosphatidylethanolamine (15-methyl-hexadecanoyl, iso-C17) + 0.010648 Phosphatidylglycerol (dioctadecanoyl, n-C18:0) + 0.010648 Phosphatidylglycerol (14-methyl-hexadecanoyl, anteiso-C17) + 0.010648 Phosphatidylglycerol (15-methyl-hexadecanoyl, iso-C17) + 0.15452 L-phenylalanine + 0.0030965 Protoheme + 0.18435 L-proline + Protein biosynthesis + 0.0030965 Putrescine + 0.0030965 Pyridoxal 5-phosphate + 0.0030965 Ubiquinone-8 + 0.0030965 Riboflavin + RNA transcription + 0.17946 L-serine + 0.0030965 Siroheme + 0.0030965 sulfate + 0.0030965 Spermidine + 0.001885 minor teichoic acid (acetylgalactosamine glucose phosphate, n=30) + 0.0030965 5,6,7,8-Tetrahydrofolate + 0.0030965 Thiamine diphosphate + 0.21107 L-threonine + 0.047202 L-tryptophan + 0.12068 L-tyrosine + 0.025011 Undecaprenyl diphosphate + 0.001806 UDP-D-glucuronate + 0.090832 UTP + 0.35223 L-valine + 0.0030965 Zinc → 0.025011 Peptidoglycan polymer (n-1 subunits) + 40 ADP + 0.0030965 apoprotein + Produced biomass + 0.0030965 Cobinamide + 0.0030965 5,6-Dimethylbenzimidazole + 40 proton + 39.9969 hydrogenphosphate + 0.48461 Diphosphate  (cytosol)

5. flavin reductase (NAD) (FLVRx), EC 1.5.1.36, 1.5.1.41
   proton + Nicotinamide adenine dinucleotide - reduced + Riboflavin → Nicotinamide adenine dinucleotide + Reduced riboflavin  (cytosol)
   Genes: ECBG_RS0101940

6. frdo (FRDO), EC 1.18.1.2
   Reduced ferredoxin + Nicotinamide adenine dinucleotide phosphate → Oxidized ferredoxin + proton + Nicotinamide adenine dinucleotide phosphate - reduced  (cytosol)
   Genes: P0G38_RS14025 [WP_010748839.1]

7. hydrogenase (ubiquinone-8: 2 protons) (HYD1), EC 1.12.99.6
   Hydrogen [cytosol] + 2 proton [cytosol] + Ubiquinone-8 [cytosol] → 2 proton [extracellular space] + Ubiquinol-8 [cytosol]
   Genes: unknown genes and (WP_015508715.1 or ECBG_RS0112155)

8. NADH dehydrogenase (ubiquinone-8 ) (NADH5), EC 1.6.5.3
   proton + Nicotinamide adenine dinucleotide - reduced + Ubiquinone-8 → Nicotinamide adenine dinucleotide + Ubiquinol-8  (cytosol)
   Genes: WP_015509780.1 or ECBG_RS0112185 or P0G38_RS16815 [WP_015508719.1] or P0G38_RS00465 [WP_005230327.1] or ECBG_RS0101010

9. NADH dehydrogenase (ubiquinone-8 & 3.5 protons) (NADH6), EC 1.6.5.3
   4.5 proton [cytosol] + Nicotinamide adenine dinucleotide - reduced [cytosol] + Ubiquinone-8 [cytosol] → 3.5 proton [extracellular space] + Nicotinamide adenine dinucleotide [cytosol] + Ubiquinol-8 [cytosol]
   Genes: nox [WP_005228102.1] or ECBG_RS0109290

10. NADH dehydrogenase (demethylmenaquinone-8 & 2.8 protons) (NADH8), EC 1.6.5.3
   2-Demethylmenaquinone 8 [cytosol] + 3.8 proton [cytosol] + Nicotinamide adenine dinucleotide - reduced [cytosol] → 2-Demethylmenaquinol 8 [cytosol] + 2.8 proton [extracellular space] + Nicotinamide adenine dinucleotide [cytosol]
   Genes: nox [WP_005228102.1] or ECBG_RS0109290

11. NADH dehydrogenase (demethylmenaquinone-8 & 0 protons) (NADH9), EC 1.6.5.3
   2-Demethylmenaquinone 8 + proton + Nicotinamide adenine dinucleotide - reduced → 2-Demethylmenaquinol 8 + Nicotinamide adenine dinucleotide  (cytosol)
   Genes: ECBG_RS0101010 or P0G38_RS16815 [WP_015508719.1] or P0G38_RS00465 [WP_005230327.1] or WP_015509780.1 or ECBG_RS0112185

12. sn-glycerol 3-phosphate:quinone oxidoreductase (SNG3PQOR)
   Glycerol 3-phosphate + Chinone ⇌ Dihydroxyacetone phosphate + Hydroquinone  (cytosol)
   Genes: WP_015509514.1

13. cytochrome oxidase bd (menaquinol-8: 2 protons) (CYTBD2), EC 1.10.3.12
   2 proton [cytosol] + Menaquinol 8 [cytosol] + 0.5 O2 [cytosol] → Water [cytosol] + 2 proton [extracellular space] + Menaquinone 8 [cytosol]
   Genes: (ECBG_RS0112155 or WP_015508715.1) or ECBG_RS0112160

14. NADH dehydrogenase (menaquinone-8 & 0 protons) (NADH10), EC 1.6.5.3
   proton + Menaquinone 8 + Nicotinamide adenine dinucleotide - reduced → Menaquinol 8 + Nicotinamide adenine dinucleotide  (cytosol)
   Genes: P0G38_RS16815 [WP_015508719.1] or P0G38_RS00465 [WP_005230327.1] or WP_015509780.1 or ECBG_RS0112185 or ECBG_RS0101010

15. NADH dehydrogenase (menaquinone-8 & 2 protons) (NADH7), EC 1.6.5.3
   3 proton [cytosol] + Menaquinone 8 [cytosol] + Nicotinamide adenine dinucleotide - reduced [cytosol] → 2 proton [extracellular space] + Menaquinol 8 [cytosol] + Nicotinamide adenine dinucleotide [cytosol]
   Genes: ECBG_RS0109290 or nox [WP_005228102.1]

Genes: ECBG_RS0107660, ECBG_RS0107645, ECBG_RS0107650, ECBG_RS0107640, ECBG_RS0107655, ECBG_RS0112155, WP_015508715.1, ECBG_RS0112160, ECBG_RS0112165, ECBG_RS0112170, ECBG_RS0111295, ECBG_RS0101940, P0G38_RS14025, P0G38_RS16815, P0G38_RS00465, WP_015509780.1, ECBG_RS0112185, ECBG_RS0101010, nox, ECBG_RS0109290, WP_015509514.1